One subsystem of Nitrosomonas_0 (cgj-tang/MAMBO_MCMC_run), a genome-scale metabolic model of Nitrosomonas europaea ATCC 19718: 4 reactions and 4 genes.
The model file names no subsystems; reactions are grouped by the subsystem or pathway that their identifiers have in BiGG, VMH, KEGG or MetaCyc, so a group may be only a fragment of its pathway.

1. D-Fructose 1-phosphate D-glyceraldehyde-3-phosphate-lyase, EC 4.1.2.13
   D-fructose-1-phosphate ⇌ Glycerone-phosphate + D-Glyceraldehyde  (cytosol_0)
   Genes: fig|228410.6.peg.362

2. L-Rhamnulose-1-phosphate lactaldehyde-lyase, EC 4.1.2.19
   L-Rhamnulose 1-phosphate ⇌ Glycerone-phosphate + L-Lactaldehyde  (cytosol_0)
   Genes: fig|228410.6.peg.2402

3. D-Mannose 6-phosphate 1,6-phosphomutase, EC 5.4.2.8
   D-mannose-6-phosphate ⇌ D-Mannose1-phosphate  (cytosol_0)
   Genes: fig|228410.6.peg.2124

4. GTP:alpha-D-mannose-1-phosphate guanylyltransferase, EC 2.7.7.13
   GTP + D-Mannose1-phosphate ⇌ PPi + GDP-mannose  (cytosol_0)
   Genes: (fig|228410.6.peg.2526) or (fig|228410.6.peg.2526)

Subsystem: Fructose and mannose metabolism